Roseibacterium-elongatum (paromita98/RECONSTRUCTION-OF-GENOME-SCALE-METABOLIC-MODEL): TCA cycle I (prokaryotic)
Organism: Roseicyclus elongatus
29 reactions and 10 genes.

reaction | equation | compartment | EC | gene rule | PMID
rxn00248_c0: (S)-malate:NAD+ oxidoreductase | NAD + L-Malate ⇌ H+ + NADH + Oxaloacetate | cytosol | 1.1.1.37 | NZ_CP004372_1_1667996_1668865 | -
rxn00256_c0: acetyl-CoA:oxaloacetate C-acetyltransferase (thioester-hydrolysing) | H2O + Acetyl-CoA + Oxaloacetate → H+ + CoA + Citrate | cytosol | 2.3.3.3, 2.3.3.16, 2.3.3.1, 4.1.3.7 | - | -
rxn00973_c0: citrate hydroxymutase | Citrate ⇌ Isocitrate | cytosol | 4.2.1.3, 4.2.1.4 | NZ_CP004372_1_2058122_2060854 | -
rxn00198_c0: Isocitrate:NADP+ oxidoreductase (decarboxylating) | NADP + Isocitrate → CO2 + 2-Oxoglutarate + NADPH | cytosol | 1.1.1.42 | NZ_CP004372_1_1332701_1330527 | -
rxn01387_c0: Isocitrate:NADP+ oxidoreductase (decarboxylating) | NADP + Isocitrate ⇌ H+ + NADPH + Oxalosuccinate | cytosol | 1.1.1.42 | NZ_CP004372_1_1332701_1330527 | -
rxn00199_c0: oxalosuccinate carboxy-lyase (2-oxoglutarate-forming) | H+ + Oxalosuccinate → CO2 + 2-Oxoglutarate | cytosol | 1.1.1.42 | NZ_CP004372_1_1332701_1330527 | -
rxn15278_c0: Isocitrate:NADP+ oxidoreductase | NADP + D-threo-Isocitric acid ⇌ H+ + NADPH + Oxalosuccinate | cytosol | 1.1.1.42 | NZ_CP004372_1_1332701_1330527 | -
rxn15279_c0: Isocitrate:NADP+ oxidoreductase | NADP + D-erythro-Isocitric acid ⇌ H+ + NADPH + Oxalosuccinate | cytosol | 1.1.1.42 | NZ_CP004372_1_1332701_1330527 | -
rxn01388_c0: isocitrate hydro-lyase (cis-aconitate-forming) | Isocitrate ⇌ H2O + cis-Aconitate | cytosol | 4.2.1.3, 4.2.1.4 | NZ_CP004372_1_2058122_2060854 | -
rxn00974_c0: citrate hydro-lyase (cis-aconitate-forming) | Citrate ⇌ H2O + cis-Aconitate | cytosol | 4.2.1.3, 4.2.1.4 | NZ_CP004372_1_2058122_2060854 | -
rxn15280_c0: isocitrate hydro-lyase (cis-aconitate-forming) | D-threo-Isocitric acid ⇌ H2O + cis-Aconitate | cytosol | 4.2.1.3, 4.2.1.4 | NZ_CP004372_1_2058122_2060854 | -
rxn15281_c0: isocitrate hydro-lyase (cis-aconitate-forming) | D-erythro-Isocitric acid ⇌ H2O + cis-Aconitate | cytosol | 4.2.1.3, 4.2.1.4 | NZ_CP004372_1_2058122_2060854 | -
rxn15171_c0: citrate hydroxymutase | Citrate ⇌ D-threo-Isocitric acid | cytosol | 4.2.1.3, 4.2.1.4 | NZ_CP004372_1_2058122_2060854 | -
rxn15022_c0: Isocitrate:NADP+ oxidoreductase (decarboxylating) | NADP + D-threo-Isocitric acid → CO2 + 2-Oxoglutarate + NADPH | cytosol | 1.1.1.42 | NZ_CP004372_1_1332701_1330527 | -
rxn15172_c0: citrate hydroxymutase | Citrate ⇌ D-erythro-Isocitric acid | cytosol | 4.2.1.3, 4.2.1.4 | NZ_CP004372_1_2058122_2060854 | -
rxn15023_c0: Isocitrate:NADP+ oxidoreductase (decarboxylating) | NADP + D-erythro-Isocitric acid → CO2 + 2-Oxoglutarate + NADPH | cytosol | 1.1.1.42 | NZ_CP004372_1_1332701_1330527 | -
rxn00264_c0: (S)-Malate:oxygen oxidoreductase | O2 + L-Malate → H2O2 + Oxaloacetate | cytosol | 1.1.5.4, 1.1.3.3 | - | -
rxn00799_c0: (S)-malate hydro-lyase (fumarate-forming) | L-Malate ⇌ H2O + Fumarate | cytosol | 4.2.1.2 | NZ_CP004372_1_2637784_2636411 | -
rxn08527_c0: fumarate reductase | Fumarate + Menaquinol 8 → Succinate + Menaquinone 8 | cytosol | 1.3.5.1 | NZ_CP004372_1_1661608_1660919 | -
rxn00285_c0: Succinate:CoA ligase (ADP-forming) | ATP + CoA + Succinate ⇌ Phosphate + ADP + Succinyl-CoA | cytosol | 6.2.1.5 | (NZ_CP004372_1_1671487_1672677 or NZ_CP004372_1_2182905_2184026) and (NZ_CP004372_1_1672686_1673549 or NZ_CP004372_1_2184096_2184971) | -
rxn09272_c0: fumarate reductase complex (i.e. FRD, involved in anaerobic respiration, repressed in aerobic respiration) | Succinate + Ubiquinone-8 → Fumarate + Ubiquinol-8 | cytosol | 1.3.5.1 | NZ_CP004372_1_1661608_1660919 or NZ_CP004372_1_1663525_1661729 | -
rxn08528_c0: fumarate reductase | Fumarate + 2-Demethylmenaquinol 8 → Succinate + 2-Demethylmenaquinone 8 | cytosol | 1.3.5.1 | NZ_CP004372_1_1661608_1660919 | -
rxn09417_c0: Succinic dehydrogenase | Succinate + Ubiquinone-6 → Fumarate + Ubiquinol-6 | cytosol | 1.3.5.1 | NZ_CP004372_1_1661608_1660919 or NZ_CP004372_1_1663525_1661729 | -
rxn13706_c0: succinate dehydrogenase (menaquinol 7:0 proton) | Fumarate [cytosol] + mql7 [extracellular space] ⇌ Succinate [cytosol] + Menaquinone 7 [extracellular space] | several | 1.3.5.1 | NZ_CP004372_1_1661608_1660919 | -
rxn13707_c0: succinate dehydrogenase (methylmenaquinol 7: 0proton) | Fumarate [cytosol] + methymenaquinol 7 [extracellular space] → Succinate [cytosol] + methylmenaquinone 7 [extracellular space] | several | 1.3.5.1 | NZ_CP004372_1_1661608_1660919 | -
rxn08901_c0: Malate dehydrogenase (menaquinone 8 as acceptor) | L-Malate + Menaquinone 8 → Oxaloacetate + Menaquinol 8 | cytosol | 1.1.5.4, 1.1.3.3 | - | -
rxn01731_c0: Itaconate:CoA ligase (ADP-forming) | H+ + ATP + CoA + Itaconate ⇌ Phosphate + ADP + Itaconyl-CoA | cytosol | 6.2.1.5 | (NZ_CP004372_1_1671487_1672677 or NZ_CP004372_1_2182905_2184026) and (NZ_CP004372_1_1672686_1673549 or NZ_CP004372_1_2184096_2184971) | -
rxn08900_c0: FAD-dependent malate dehydrogenase | L-Malate + Ubiquinone-8 → Oxaloacetate + Ubiquinol-8 | cytosol | 1.1.5.4, 1.1.3.3 | - | -
rxn10985_c0: MDH4 | L-Malate + Menaquinone6 → Oxaloacetate + Menaquinol6 | cytosol | 1.1.5.4, 1.1.3.3 | - | -

Genes: NZ_CP004372_1_1332701_1330527, NZ_CP004372_1_1667996_1668865, NZ_CP004372_1_1671487_1672677, NZ_CP004372_1_2182905_2184026, NZ_CP004372_1_1672686_1673549, NZ_CP004372_1_2184096_2184971, NZ_CP004372_1_2637784_2636411, NZ_CP004372_1_2058122_2060854, NZ_CP004372_1_1661608_1660919, NZ_CP004372_1_1663525_1661729